Cardiolipin Biosynthesis CL(18:1(9Z)/20:4(5Z,8Z,11Z,14Z)/20:5(5Z,8Z,11Z,14Z,17Z)/18:1(9Z)) (SMP0654550)

Organism: Rattus norvegicus
Category: Metabolite Pathway / Metabolic

Summary:
Cardiolipin (CL) is an important component of the inner mitochondrial membrane where it constitutes about 20% of the total lipid composition. It is essential for the optimal function of numerous enzymes that are involved in mitochondrial energy metabolism (Wikipedia). Cardiolipin biosynthesis occurs mainly in the mitochondria, but there also exists an alternative synthesis route for CDP-diacylglycerol that takes place in the endoplasmic reticulum. This second route may supplement this pathway. All membrane-localized enzymes are coloured dark green in the image. First, dihydroxyacetone phosphate (or glycerone phosphate) from glycolysis is used by the cytosolic enzyme glycerol-3-phosphate dehydrogenase [NAD(+)] to synthesize sn-glycerol 3-phosphate. Second, the mitochondrial outer membrane enzyme glycerol-3-phosphate acyltransferase esterifies an acyl-group to the sn-1 position of sn-glycerol 3-phosphate to form 1-acyl-sn-glycerol 3-phosphate (lysophosphatidic acid or LPA). Third, the enzyme 1-acyl-sn-glycerol-3-phosphate acyltransferase converts LPA into phosphatidic acid (PA or 1,2-diacyl-sn-glycerol 3-phosphate) by esterifying an acyl-group to the sn-2 position of the glycerol backbone. PA is then transferred to the inner mitochondrial membrane to continue cardiolipin synthesis. Fourth, magnesium-dependent phosphatidate cytidylyltransferase catalyzes the conversion of PA into CDP-diacylglycerol. Fifth, CDP-diacylglycerol--glycerol-3-phosphate 3-phosphatidyltransferase synthesizes phosphatidylglycerophosphate (PGP). Sixth, phosphatidylglycerophosphatase and protein-tyrosine phosphatase dephosphorylates PGP to form phosphatidylglycerol (PG). Last, cardiolipin synthase catalyzes the synthesis of cardiolipin by transferring a phosphatidyl group from a second CDP-diacylglycerol to PG. It requires a divalent metal cation cofactor.

References:
PMID 15057822, PMID 22673903, PMID 15489334, PMID 15632090